Pathway: Glycerophospholipid metabolism - Calothrix sp. 336/3
KEGG pathway calh00564
Organism: Calothrix sp. 336/3 (Prokaryotes > Bacteria > Cyanobacteriota > Calothrix)
Projected from a reference pathway through KEGG orthologs, so not all of it need apply to this organism.
Class: Metabolism > Lipid metabolism

[Phosphatidylethanolamine (PE) biosynthesis, PA => PS => PE (module M00093, complete in this genome)]
1) Phosphatidate => CDP-diacylglycerol. CTP + Phosphatidate <=> Diphosphate + CDP-diacylglycerol (R01799, EC 2.7.7.41). Catalysed by phosphatidate cytidylyltransferase: IJ00_04590, IJ00_12130.
2) CDP-diacylglycerol => Phosphatidylserine. CDP-diacylglycerol + L-Serine <=> CMP + Phosphatidylserine (R01800, EC 2.7.8.8). Catalysed by CDP-diacylglycerol---serine O-phosphatidyltransferase: IJ00_05590.
3) Phosphatidylserine => Phosphatidylethanolamine. Phosphatidylserine <=> Phosphatidylethanolamine + CO2 (R02055, EC 4.1.1.65). Catalysed by phosphatidylserine decarboxylase: IJ00_05585.

[Further reactions]
  1,2-Diacyl-sn-glycerol => Phosphatidate. ATP + 1,2-Diacyl-sn-glycerol <=> ADP + Phosphatidate (R02240, EC 2.7.1.107). Catalysed by diacylglycerol kinase (ATP): IJ00_05035.
  sn-Glycero-3-phosphocholine => sn-Glycerol 3-phosphate + Choline. sn-Glycero-3-phosphocholine + H2O <=> Choline + sn-Glycerol 3-phosphate (R01030, EC 3.1.4.46). Catalysed by glycerophosphoryl diester phosphodiesterase: IJ00_09955.
  sn-Glycerol 3-phosphate <=> Glycerone phosphate. sn-Glycerol 3-phosphate + NAD+ <=> Glycerone phosphate + NADH + H+ (R00842, EC 1.1.1.94). Catalysed by glycerol-3-phosphate dehydrogenase (NAD(P)+): IJ00_05795.
  1-Acyl-sn-glycerol 3-phosphate => Phosphatidate. Phosphatidate + CoA <=> 1-Acyl-sn-glycerol 3-phosphate + Acyl-CoA (R02241, EC 2.3.1.51). Catalysed by 1-acyl-sn-glycerol-3-phosphate acyltransferase: IJ00_12025.
  sn-Glycerol 3-phosphate <=> Glycerone phosphate. sn-Glycerol 3-phosphate + NADP+ <=> Glycerone phosphate + NADPH + H+ (R00844, EC 1.1.1.94). Catalysed by glycerol-3-phosphate dehydrogenase (NAD(P)+): IJ00_05795.
  sn-Glycerol 3-phosphate => 1-Acyl-sn-glycerol 3-phosphate. Acyl phosphate + sn-Glycerol 3-phosphate <=> 1-Acyl-sn-glycerol 3-phosphate + Orthophosphate (R12241, EC 2.3.1.275). Catalysed by acyl phosphate:glycerol-3-phosphate acyltransferase: IJ00_14270.
  sn-Glycero-3-phosphoethanolamine => Ethanolamine + sn-Glycerol 3-phosphate. sn-Glycero-3-phosphoethanolamine + H2O <=> Ethanolamine + sn-Glycerol 3-phosphate (R01470, EC 3.1.4.46). Catalysed by glycerophosphoryl diester phosphodiesterase: IJ00_09955.
  CDP-diacylglycerol => Phosphatidylglycerophosphate. CDP-diacylglycerol + sn-Glycerol 3-phosphate <=> CMP + Phosphatidylglycerophosphate (R01801, EC 2.7.8.5). Catalysed by CDP-diacylglycerol---glycerol-3-phosphate 3-phosphatidyltransferase: IJ00_00850.
  Phosphatidylglycerophosphate => Phosphatidylglycerol. Phosphatidylglycerophosphate + H2O <=> Phosphatidylglycerol + Orthophosphate (R02029, EC 3.1.3.27). Catalysed by phosphatidylglycerophosphatase: IJ00_11290.

[Modules complete in this genome]
  Phosphatidylethanolamine (PE) biosynthesis, PA => PS => PE (M00093)
